Pathway: Folate transport and metabolism - Streptococcus suis A7 (serotype 2)
KEGG pathway ssf04981
Organism: Streptococcus suis A7 (serotype 2) (Prokaryotes > Bacteria > Bacilli > Streptococcus)
Derived from the reference map by orthology, which does not show that the pathway is active here.
Class: Organismal Systems > Digestive system

Genes
* SSUA7_1861: putative 5-formyltetrahydrofolate cyclo-ligase [K01934; EC 6.3.3.2]
* SSUA7_0775: dihydrofolate reductase [K00287; EC 1.5.1.3]
* glyA (SSUA7_0788): serine hydroxymethyltransferase [K00600; EC 2.1.2.1]
* thyA (SSUA7_0774): thymidylate synthase [K00560; EC 2.1.1.45]
* mmuM (SSUA7_1844): homocysteine S-methyltransferase [K00547; EC 2.1.1.10]
